# Phosphatidylethanolamine Biosynthesis PE(20:4(5Z,8Z,11Z,14Z)/16:1(9Z)) (PW133174)

Organism: Mus musculus
Category: Metabolic
Propagated by homology from PW016424

## Description
Phosphatidylethanolamines (PE) are a class of phospholipids that incorporate a phosphoric acid headgroup into a diacylglycerol backbone. They are the second most abundant phospholipid in eukaryotic cell membranes, and contrary to phosphatidylcholine, it is concentrated with phosphatidylserine in the cell membrane's inner leaflet. In Homo sapiens, there exist two phosphatidylethanolamine biosynthesis pathways. In the visualization, all enzymes that are dark green in colour are membrane-localized. The first pathway synthesizes phosphatidylethanolamine from ethanolamine via the Kennedy pathway. First, the cytosol-localized enzyme choline/ethanolamine kinase catalyzes the conversion of choline into phosphocholine. Second, choline-phosphate cytidylyltransferase, localized to the endoplasmic reticulum membrane, catalyzes the conversion of phosphocholine to CDP-choline. Last, choline/ethanolaminephosphotransferase catalyzes phosphatidylcholine biosynthesis from CDP-choline. It requires either magnesium or manganese ions as cofactors. Phosphatidylethanolamine is also synthesized from phosphatidylserine at the mitochondrial inner membrane by phosphatidylserine decarboxylase. Phosphatidylserine, itself, is synthesized using a base-exchange reaction with phosphatidylcholine. This reaction is catalyzed by phosphatidylserine synthase which is located in the endoplasmic reticulum membrane.

## Reactions among these elements
1. Ethanolamine + Adenosine triphosphate => O-Phosphoethanolamine + Adenosine diphosphate + Hydrogen Ion; catalyst: Choline/ethanolamine kinase (Chka)
2. Cytidine triphosphate + O-Phosphoethanolamine => Pyrophosphate + CDP-ethanolamine; catalyst: Ethanolamine-phosphate cytidylyltransferase (Pcyt2)
3. CDP-ethanolamine + DG(20:4(5Z,8Z,11Z,14Z)/16:1(9Z)/0:0) => Cytidine monophosphate + PE(20:4(5Z,8Z,11Z,14Z)/16:1(9Z)); catalyst: Choline/ethanolaminephosphotransferase
4. PC(20:4(5Z,8Z,11Z,14Z)/16:1(9Z)) + L-Serine => Choline + PS(20:4(5Z,8Z,11Z,14Z)/16:1(9Z)); catalyst: Phosphatidylserine synthase
5. PS(20:4(5Z,8Z,11Z,14Z)/16:1(9Z)) => PE(20:4(5Z,8Z,11Z,14Z)/16:1(9Z)) + Carbon dioxide; catalyst: Phosphatidylserine decarboxylase

## Proteins
Ethanolamine-phosphate cytidylyltransferase (Pcyt2, Q922E4)

## Metabolites
Adenosine diphosphate; Adenosine triphosphate; Carbon dioxide; CDP-ethanolamine; Choline; Cytidine monophosphate; Cytidine triphosphate; DG(20:4(5Z,8Z,11Z,14Z)/16:1(9Z)/0:0); Ethanolamine; Hydrogen Ion; L-Serine; O-Phosphoethanolamine; PC(20:4(5Z,8Z,11Z,14Z)/16:1(9Z)); PE(20:4(5Z,8Z,11Z,14Z)/16:1(9Z)); Phosphatidylcholine; PS(20:4(5Z,8Z,11Z,14Z)/16:1(9Z)); Pyrophosphate